One subsystem of EMBL GEMs Acidovorax caeni R 24608, a genome-scale metabolic model of Acidovorax caeni R 24608: 9 reactions and 13 genes.
The model file names no subsystems; reactions are grouped by the subsystem or pathway that their identifiers have in BiGG, VMH, KEGG or MetaCyc, so a group may be only a fragment of its pathway.

1. D-serine dehydrogenase
   NADP+ + D-Serine <=> 2-Aminomalonate semialdehyde + H+ + NADPH  (cytosol)
   Genes: WP_054256614.1

2. L-serine dehydrogenase, EC 1.1.1.276
   NADP+ + L-Serine <=> 2-Aminomalonate semialdehyde + H+ + NADPH  (cytosol)
   Genes: WP_054256614.1

3. Glycerate kinase, EC 2.7.1.31
   ATP + (R)-Glycerate => D-Glycerate 2-phosphate + ADP + H+  (cytosol)
   Genes: WP_054255624.1

4. Phosphoglycerate dehydrogenase, EC 1.1.1.95
   3-Phospho-D-glycerate + NAD+ => 3-Phosphohydroxypyruvate + H+ + NADH  (cytosol)
   Genes: WP_054255065.1 or WP_082366455.1

5. Phosphoserine transaminase, EC 2.6.1.52
   3-Phosphohydroxypyruvate + L-Glutamate => 2-Oxoglutarate + O-Phospho-L-serine  (cytosol)
   Genes: WP_054255759.1

6. Phosphoserine phosphatase (L-serine), EC 3.1.3.3
   H2O + O-Phospho-L-serine => Phosphate + L-Serine  (cytosol)
   Genes: WP_054257651.1 or WP_082366596.1

7. Glycine hydroxymethyltransferase, reversible, EC 2.1.2.1
   L-Serine + 5,6,7,8-Tetrahydrofolate <=> Glycine + H2O + 5,10-Methylenetetrahydrofolate  (cytosol)
   Genes: WP_054257268.1

8. Glycine C-acetyltransferase, EC 2.3.1.37
   Acetyl-CoA + Glycine <=> L-2-Amino-3-oxobutanoate + CoA  (cytosol)

9. L-serine deaminase, EC 4.3.1.19
   L-Serine => Ammonium + Pyruvate  (cytosol)
   Genes: WP_054257064.1 or WP_054257176.1 or WP_054257369.1 or WP_054257503.1 or WP_054257595.1

Genes: WP_054256614.1, WP_054257268.1, WP_054255624.1, WP_054255065.1, WP_082366455.1, WP_054255759.1, WP_054257651.1, WP_082366596.1, WP_054257064.1, WP_054257176.1, WP_054257369.1, WP_054257503.1, WP_054257595.1

Subsystem: Glycine and Serine Metabolism